One subsystem of AGORA2 Escherichia coli 2726950, a genome-scale metabolic model of Escherichia coli 2726950, version 2.01: 10 reactions and 9 genes.

reaction | equation | compartment | EC | gene rule | PMID
N-Acetyl-D-galactosaminyl-(N-acetylneuraminyl)-D-galactosyl-D-glucosylceramide Hydrolase | N-Acetyl-D-galactosaminyl-1,4-beta-N-acetylneuraminyl-2,3-alpha-D- galactosyl-1,4-beta-D-glucosylceramide + H2O ⇌ N-acetylneuraminate + GA2 | cytosol | - | WP_032243912.1 | -
(N-Acetylneuraminyl)-D-galactosyl-D-glucosylceramide hydrolase | beta-D-Galactosyl-1,4-beta-D-glucosylceramide + N-acetylneuraminate ⇌ alpha-N-acetylneuraminosyl-(2->3)-beta-D-galactosyl-(1->4)-beta-D-glucosylceramide(1-) + H2O | cytosol | - | WP_032243912.1 | -
beta-D-Galactosyl-1,4-beta-D-glucosylceramide galactohydrolase | beta-D-Galactosyl-1,4-beta-D-glucosylceramide + H2O ⇌ D-Galactose + D-glucosyl-N-acylsphingosine | cytosol | - | WP_000177906.1 or EC2726950_RS03410 | -
beta-D-Galactosyl-1,4-beta-D-glucosylceramide galactohydrolase | beta-D-Galactosyl-1,4-beta-D-glucosylceramide + H2O ⇌ beta D-Galactose + D-glucosyl-N-acylsphingosine | cytosol | - | WP_000177906.1 or EC2726950_RS03410 | -
Sialidase, Cytosol (Neu2) | N-acetylneuraminosyl-D-galactosyl-N-acetyl-D-galactosaminyl-(N-acetylneuraminosyl)-D-galactosyl-D-glucosylceramide dianion + H2O → N-acetylneuraminate + ganglioside GM1 | cytosol | - | WP_032243912.1 | -
Serine C-Palmitoyltransferase | H+ + Palmitoyl-CoA (n-C16:0CoA) + L-serine → (2S)-1-hydroxy-3-oxooctadecan-2-aminium + CO2 + CoA | cytosol | 2.3.1.50 | WP_001737639.1 or WP_071608102.1 | -
S-Adenosyl-L-Methionine:Methylethanolamine Phosphate N-Methyltransferase | N-methylethanolaminium phosphate(1-) + S-Adenosyl-L-methionine ⇌ Phosphodimethylethanolamine + S-Adenosyl-L-homocysteine + 2 H+ | cytosol | 2.1.1.103 | WP_001414361.1 | -
S-Adenosyl-L-Methionine:Phosphodimethylethanolamine N-Methyltransferase | Phosphodimethylethanolamine + S-Adenosyl-L-methionine ⇌ S-Adenosyl-L-homocysteine + choline phosphate(1-) | cytosol | 2.1.1.103 | WP_001414361.1 | -
Sphingomyelin Phosphodiesterase | H2O + sphingomyelin betaine → choline phosphate(1-) + N-acylsphingosine + H+ | cytosol | 3.1.4.12 | WP_001737676.1 or EC2726950_RS24590 | -
Sphingomyelin Synthase (Homo Sapiens) | N-acylsphingosine + Phosphatidylcholine → diglyceride + sphingomyelin betaine | cytosol | - | WP_000461657.1 | -

Genes: WP_032243912.1, WP_000177906.1, EC2726950_RS03410, WP_001737676.1, EC2726950_RS24590, WP_001737639.1, WP_071608102.1, WP_000461657.1, WP_001414361.1

Subsystem: Sphingolipid metabolism